output_orthofinder_from_HS (PaulineGHG/aucomana): superpathway of 5-aminoimidazole ribonucleotide biosynthesis
Organism: an organism or community that the file does not name
4 reactions and 4 genes.

1. phosphoribosylamine--glycine ligase
   glycine + 5-phospho-β-D-ribosylamine + ATP => H+ + ADP + phosphate + N1-(5-phospho-β-D-ribosyl)glycinamide  (cytosol)
   Genes: c4963

2. phosphoribosylformylglycinamidine cyclo-ligase
   ATP + 2-(formamido)-N1-(5-phospho-β-D-ribosyl)acetamidine => H+ + ADP + phosphate + 5-amino-1-(5-phospho-β-D-ribosyl)imidazole  (cytosol)
   Genes: c3017

3. phosphoribosylformylglycinamidine synthase
   ATP + L-glutamine + N2-formyl-N1-(5-phospho-β-D-ribosyl)glycinamide + H2O => H+ + L-glutamate + ADP + phosphate + 2-(formamido)-N1-(5-phospho-β-D-ribosyl)acetamidine  (cytosol)
   Genes: c3080

4. amidophosphoribosyltransferase
   5-phospho-β-D-ribosylamine + L-glutamate + diphosphate <=> 5-phospho-α-D-ribose 1-diphosphate + L-glutamine + H2O  (cytosol)
   Genes: c2856

Genes: c3017, c3080, c4963, c2856